EMBL GEMs Clostridium disporicum 2789STDY5834856: Fatty Acid Metabolism
Organism: Clostridium disporicum 2789STDY5834856
4 reactions.
The model file names no subsystems; reactions are grouped by the subsystem or pathway that their identifiers have in BiGG, VMH, KEGG or MetaCyc, so a group may be only a fragment of its pathway.

reaction | equation | compartment | EC | gene rule | PMID
Palmitoyl CoA desaturase  n C160CoA   n C161CoA | H+ + NADPH + O2 + Palmitoyl-CoA (n-C16:0CoA) -> 2 H2O + Hexadecenoyl-CoA (n-C16:1CoA) + NADP+ | cytosol | 1.14.19.1 | - | -
Stearoyl CoA desaturase  n C180CoA   n C181CoA | H+ + NADPH + O2 + Stearoyl-CoA (n-C18:0CoA) -> 2 H2O + NADP+ + Octadecenoyl-CoA (n-C18:1CoA) | cytosol | 1.14.19.1 | - | -
FAO10 | ATP + 9 CoA + 7 FAD + 8 H2O + 8 NAD+ + Octadecenoate (n-C18:1) -> 9 Acetyl-CoA + AMP + 7 FADH2 + 8 H+ + 8 NADH + Diphosphate | cytosol | - | - | -
FAS200 | 3 H+ + Malonyl-CoA + 2 NADPH + Octadecanoate (n-C18:0) -> CO2 + CoA + H2O + 2 NADP+ + Arachidic acid | cytosol | - | - | -